Cardiolipin synthesis in Homo sapiens
Subsystem of S1SBMLmodel (stellaprins/Human1_RPE-PR), a genome-scale metabolic model of Homo sapiens. It holds 12 reactions and 10 genes.

1. PCHOLPm hs Phosphatidylcholine + H2O --> Phosphatidate + Choline, EC 3.1.4.4
   H2O + Phosphatidylcholine -> H + Choline + Phosphatidate  (mitochondrion)
   Genes: PLD3

2. CDSm CTP + Phosphatidate --> Diphosphate + CDP-diacylglycerol, EC 2.7.7.41
   H + Phosphatidate + CTP <-> Diphosphate + CDP-diacylglycerol  (mitochondrion)
   Genes: TAMM41

3. PGPPTm CDP-diacylglycerol + sn-Glycerol 3-phosphate --> CMP + Phosphatidylglycerophosphate, EC 2.7.8.5
   CDP-diacylglycerol + sn-Glycerol 3-phosphate -> H + CMP + Phosphatidylglycerophosphate  (mitochondrion)
   Genes: PGS1

4. PGPP hsm MitoCore Phosphatidylglycerophosphate + H2O --> Phosphatidylglycerol + Orthophosphate, EC 3.1.3.27
   H2O + Phosphatidylglycerophosphate -> Orthophosphate + Phosphatidylglycerol  (mitochondrion)
   Genes: PTPMT1

5. CLS hsm MitoCore Phosphatidylglycerol + CDP-diacylglycerol --> Cardiolipin + CMP, EC 2.7.8.41
   CDP-diacylglycerol + Phosphatidylglycerol -> H + CMP + Cardiolipin  (mitochondrion)
   Genes: CRLS1

6. CLPN MitoCore 2 Phosphatidylglycerol --> Cardiolipin + Glycerol, EC 2.7.8.-
   2 Phosphatidylglycerol <-> Cardiolipin + Glycerol  (mitochondrion)
   Genes: CRLS1

7. GLYK ATP + Glycerol --> ADP + sn-Glycerol 3-phosphate, EC 2.7.1.30
   ATP + Glycerol -> H + ADP + sn-Glycerol 3-phosphate  (cytosol)
   Genes: GK

8. GLYC3Ptm Glycerol 3-phosphate transport - diffusion
   sn-Glycerol 3-phosphate [cytosol] + 1.64 Proton Motive Force [mitochondrion] -> sn-Glycerol 3-phosphate [mitochondrion] + 1.64 Proton Motive Force [cytosol]

9. GPAMm hsB MitoCore sn-Glycerol 3-phosphate + Acyl-CoA --> 1-Acyl-sn-glycerol 3-phosphate + CoA, EC 2.3.1.15
   Palmitoyl-CoA + sn-Glycerol 3-phosphate -> CoA + 1-Acyl-sn-glycerol 3-phosphate  (mitochondrion)
   Genes: GPAT2

10. AGPAT1B MitoCore 1-Acyl-sn-glycerol 3-phosphate + Acyl-CoA --> Phosphatidate + CoA, EC 2.3.1.51
   Palmitoyl-CoA + 1-Acyl-sn-glycerol 3-phosphate -> CoA + Phosphatidate  (mitochondrion)
   Genes: AGPAT5

11. CYTK1m ATP + CMP --> ADP + CDP, EC 2.7.4.14
   ATP + CMP <-> ADP + CDP  (mitochondrion)
   Genes: CMPK2

12. NDPK3m ATP + CDP --> ADP + CTP, EC 2.7.4.6
   ATP + CDP <-> ADP + CTP  (mitochondrion)
   Genes: NME4